L-isoleucine degradation II in an organism or community that the file does not name
Subsystem of 374_genome (pavan-kumar-s/community_modelling), a genome-scale metabolic model of an organism or community that the file does not name. It holds 20 reactions and 3 genes.

1. Ethanol:NAD+ oxidoreductase, EC 1.1.1.1
   NAD + Ethanol <-> H+ + NADH + Acetaldehyde  (cytosol)
   Genes: NODE_1_530191_531333 or NODE_2_490774_489746
   KEGG R00754; MetaNetX MNXR95725

2. Glycerol:NAD+ oxidoreductase, EC 1.1.1.1
   NAD + Glycerol <-> H+ + NADH + D-Glyceraldehyde  (cytosol)
   Genes: NODE_1_530191_531333 or NODE_2_490774_489746
   KEGG R01036; MetaNetX MNXR95709

3. L-Leucine:2-oxoglutarate aminotransferase, EC 2.6.1.6, 2.6.1.42
   2-Oxoglutarate + L-Leucine <-> L-Glutamate + 4MOP  (cytosol)
   Genes: NODE_4_113640_112609
   KEGG R01090; MetaNetX MNXR96229

4. L-Valine:2-oxoglutarate aminotransferase, EC 2.6.1.6, 2.6.1.42
   2-Oxoglutarate + L-Valine <-> L-Glutamate + 3-Methyl-2-oxobutanoate  (cytosol)
   Genes: NODE_4_113640_112609
   KEGG R01214; MetaNetX MNXR96230

5. L-Isoleucine:2-oxoglutarate aminotransferase, EC 2.6.1.6, 2.6.1.42
   2-Oxoglutarate + L-Isoleucine <-> L-Glutamate + 3MOP  (cytosol)
   Genes: NODE_4_113640_112609
   KEGG R02199; MetaNetX MNXR96228

6. Retinol:NAD+ oxidoreductase, EC 1.1.1.1
   NAD + Retinol <-> H+ + NADH + Retinal  (cytosol)
   Genes: NODE_1_530191_531333 or NODE_2_490774_489746
   KEGG R02124; MetaNetX MNXR103439

7. Propane-1,3-diol:NAD+ 1-oxidoreductase, EC 1.1.1.1
   H+ + NADH + Propanal <-> NAD + Optal  (cytosol)
   Genes: NODE_1_530191_531333 or NODE_2_490774_489746
   KEGG R02377; MetaNetX MNXR95727

8. Phenylethylalcohol:NAD+ oxidoreductase, EC 1.1.1.1
   NAD + 2-phenylethanol <-> H+ + NADH + alpha-Tolualdehyde  (cytosol)
   Genes: NODE_1_530191_531333 or NODE_2_490774_489746
   KEGG R02611; MetaNetX MNXR95722

9. 4-Hydroxyphenylethanol:NAD+ oxidoreductase, EC 1.1.1.1
   NAD + Tyrosol <-> H+ + NADH + 4-Hydroxyphenylacetaldehyde  (cytosol)
   Genes: NODE_1_530191_531333 or NODE_2_490774_489746
   KEGG R04304; MetaNetX MNXR108795

10. rxn03282, EC 1.1.1.1
   NAD + 5beta-Cholestane-3alpha,7alpha,26-triol <-> H+ + NADH + 3alpha,7alpha-Dihydroxy-5beta-cholestan-26-al  (cytosol)
   Genes: NODE_1_530191_531333 or NODE_2_490774_489746
   KEGG R04805; MetaNetX MNXR109129

11. 3,4-Dihydroxyphenylethyleneglycol:NAD+ oxidoreductase, EC 1.1.1.1
   NAD + 3,4-Dihydroxyphenylethyleneglycol <-> H+ + NADH + 3,4-Dihydroxymandelaldehyde  (cytosol)
   Genes: NODE_1_530191_531333 or NODE_2_490774_489746
   KEGG R04880; MetaNetX MNXR94833

12. 3-Methylbutanol:NAD(P) oxidoreductase, EC 1.1.1.1
   NAD + Isoamyl alcohol <-> H+ + NADH + 3-Methylbutanal  (cytosol)
   Genes: NODE_1_530191_531333 or NODE_2_490774_489746
   MetaNetX MNXR95720

13. 1-hydroxymethylnaphthalene:NAD+ oxidoreductase, EC 1.1.1.1
   NAD + 1-Naphthalenemethanol <-> H+ + NADH + 1-Naphthaldehyde  (cytosol)
   Genes: NODE_1_530191_531333 or NODE_2_490774_489746
   KEGG R06917; MetaNetX MNXR110642

14. (2-naphthyl)methanol:NAD+ oxidoreductase, EC 1.1.1.1
   NAD + (2-Naphthyl)methanol <-> H+ + NADH + 2-Naphthaldehyde  (cytosol)
   Genes: NODE_1_530191_531333 or NODE_2_490774_489746
   KEGG R06927; MetaNetX MNXR110652

15. Trichloroethanol:NAD+ oxidoreductase, EC 1.1.1.1
   H+ + NADH + Chloral hydrate -> H2O + NAD + Trichloroethanol  (cytosol)
   Genes: NODE_1_530191_531333 or NODE_2_490774_489746
   KEGG R07105; MetaNetX MNXR110813

16. alcophosphamide:NAD+ oxidoreductase, EC 1.1.1.1
   H+ + NADH + Aldophosphamide <-> NAD + Alcophosphamide  (cytosol)
   Genes: NODE_1_530191_531333 or NODE_2_490774_489746
   KEGG R08281; MetaNetX MNXR111836

17. 2-phenyl-1,3-propanediol monocarbamate:NAD+ oxidoreductase, EC 1.1.1.1
   NAD + 2-Phenyl-1,3-propanediol monocarbamate <-> H+ + NADH + 3-Carbamoyl-2-phenylpropionaldehyde  (cytosol)
   Genes: NODE_1_530191_531333 or NODE_2_490774_489746
   KEGG R08306; MetaNetX MNXR111858

18. 4-hydroxy-5-phenyltetrahydro-1,3-oxazin-2-one:NAD+ oxidoreductase, EC 1.1.1.1
   NAD + 4-Hydroxy-5-phenyltetrahydro-1,3-oxazin-2-one <-> H+ + NADH + 5-Phenyl-1,3-oxazinane-2,4-dione  (cytosol)
   Genes: NODE_1_530191_531333 or NODE_2_490774_489746
   KEGG R08310; MetaNetX MNXR111862

19. trans-3-Chloro-2-propene-1-ol:NAD+ oxidoreductase, EC 1.1.1.1
   NAD + trans-3-Chloro-2-propene-1-ol <-> H+ + NADH + 3-Chloroallyl aldehyde  (cytosol)
   Genes: NODE_1_530191_531333 or NODE_2_490774_489746
   KEGG R05233; MetaNetX MNXR109409

20. cis-3-Chloro-2-propene-1-ol:NAD+ oxidoreductase, EC 1.1.1.1
   NAD + cis-3-Chloro-2-propene-1-ol <-> H+ + NADH + cis-3-Chloroallyl aldehyde  (cytosol)
   Genes: NODE_1_530191_531333 or NODE_2_490774_489746
   KEGG R05234; MetaNetX MNXR109410

Genes: NODE_1_530191_531333, NODE_2_490774_489746, NODE_4_113640_112609